Path2Models BMID000000142746: Limonene and pinene degradation
Organism: Pseudomonas aeruginosa DK2
5 reactions and 11 genes.
The model assigns no subsystems; reactions are grouped by the KEGG pathway of their KEGG reaction, so a group may be only a fragment of its pathway. Arrows are two-way because the pipeline did not curate directions.

reaction | equation | compartment | EC | gene rule | PMID
MNXR60106_i: alpha-Pinene dehydrogenase | H2O + Myrtenol + an oxidized electron acceptor ⇌ AH2 + dioxygen + alpha-pinene | intracellular | 1.14.-.- | PADK2_07615 or PADK2_12870 | -
MNXR60109_i: alpha-Pinene monooxygenase | H2O + pinocarveol ⇌ 2 H(+) + dioxygen + alpha-pinene + 2 e(-) | intracellular | 1.14.-.- | PADK2_07615 or PADK2_12870 | -
MNXR4546_i: Aldehyde:NAD+ oxidoreductase | H2O + perillyl aldehyde + NAD(+) ⇌ 2 H(+) + NADH(2-) + perillate | intracellular | 1.2.1.3 | PADK2_04215 or PADK2_15730 or PADK2_20550 or PADK2_25985 | -
MNXR4971_i: trans-2-Methyl-5-isopropylhexa-2,5-dienoyl-CoA hydro-lyase | 3-Hydroxy-2,6-dimethyl-5-methylene-heptanoyl-CoA ⇌ trans-2-Methyl-5-isopropylhexa-2,5-dienoyl-CoA + H2O | intracellular | 4.2.1.17 | PADK2_07130 or PADK2_09275 or PADK2_16560 or PADK2_16950 or PADK2_17005 | -
MNXR1023_i: cis-2-Methyl-5-isopropylhexa-2,5-dienoyl-CoA hydro-lyase | 3-Hydroxy-2,6-dimethyl-5-methylene-heptanoyl-CoA ⇌ cis-2-Methyl-5-isopropylhexa-2,5-dienoyl-CoA + H2O | intracellular | 4.2.1.17 | PADK2_07130 or PADK2_09275 or PADK2_16560 or PADK2_16950 or PADK2_17005 | -

Genes: PADK2_07615, PADK2_12870, PADK2_04215, PADK2_15730, PADK2_20550, PADK2_25985, PADK2_07130, PADK2_09275, PADK2_16560, PADK2_16950, PADK2_17005